Toluene degradation in Acinetobacter calcoaceticus TG19585
Subsystem of AGORA2 Acinetobacter calcoaceticus TG19585, a genome-scale metabolic model of Acinetobacter calcoaceticus TG19585, version 2.01. It holds 4 reactions and 11 genes.

1. (3S)-3-Hydroxyacyl-CoA:NAD+ oxidoreductase (3HACOAOR)
   (Hydroxymethylphenyl)succinyl-CoA + NAD+ <=> Benzoylsuccinyl-CoA + H+ + NADH  (cytosol)
   Genes: WP_017389357.1 or B789_RS0118020 or B789_RS0103910 or B789_RS0107620 or WP_017389162.1 or WP_017389306.1 or B789_RS0114025 or B789_RS0114375 or WP_017389834.1

2. 3-Methylbenzaldehyde: NADP+ Oxidoreductase (3MBALDOR)
   3-Methylbenzaldehyde + H2O + NADP+ <=> 2 H+ + m-toluate + NADPH  (cytosol)
   Genes: WP_017389114.1

3. benzaldehyde:NADP+ oxidoreductase (BZALDOR)
   Benzaldehyde + H2O + NADP+ <=> benzoate + 2 H+ + NADPH  (cytosol)
   Genes: WP_017389114.1

4. 4-Carboxymethyl-4-methylbut-2-en-1,4-olide methylmutase (CMMBMM)
   4-Methylmuconolactone <=> 3-Methylmuconolactone  (cytosol)
   Genes: purE

Genes: WP_017389357.1, B789_RS0118020, B789_RS0103910, B789_RS0107620, WP_017389162.1, WP_017389306.1, B789_RS0114025, B789_RS0114375, WP_017389834.1, WP_017389114.1, purE